Cardiolipin Biosynthesis CL(10:0/i-14:0/18:0/a-21:0) (SMP0181109, PW182801)

Organism: Homo sapiens
Category: Metabolic

Description:
Cardiolipin (CL) is an important component of the inner mitochondrial membrane where it constitutes about 20% of the total lipid composition. It is essential for the optimal function of numerous enzymes that are involved in mitochondrial energy metabolism (Wikipedia). Cardiolipin biosynthesis occurs mainly in the mitochondria, but there also exists an alternative synthesis route for CDP-diacylglycerol that takes place in the endoplasmic reticulum. This second route may supplement this pathway. All membrane-localized enzymes are coloured dark green in the image. First, dihydroxyacetone phosphate (or glycerone phosphate) from glycolysis is used by the cytosolic enzyme glycerol-3-phosphate dehydrogenase [NAD(+)] to synthesize sn-glycerol 3-phosphate. Second, the mitochondrial outer membrane enzyme glycerol-3-phosphate acyltransferase esterifies an acyl-group to the sn-1 position of sn-glycerol 3-phosphate to form 1-acyl-sn-glycerol 3-phosphate (lysophosphatidic acid or LPA). Third, the enzyme 1-acyl-sn-glycerol-3-phosphate acyltransferase converts LPA into phosphatidic acid (PA or 1,2-diacyl-sn-glycerol 3-phosphate) by esterifying an acyl-group to the sn-2 position of the glycerol backbone. PA is then transferred to the inner mitochondrial membrane to continue cardiolipin synthesis. Fourth, magnesium-dependent phosphatidate cytidylyltransferase catalyzes the conversion of PA into CDP-diacylglycerol. Fifth, CDP-diacylglycerol--glycerol-3-phosphate 3-phosphatidyltransferase synthesizes phosphatidylglycerophosphate (PGP). Sixth, phosphatidylglycerophosphatase and protein-tyrosine phosphatase dephosphorylates PGP to form phosphatidylglycerol (PG). Last, cardiolipin synthase catalyzes the synthesis of cardiolipin by transferring a phosphatidyl group from a second CDP-diacylglycerol to PG. It requires a divalent metal cation cofactor.

References:
PMID 16678169, PMID 21173190, PMID 22409430, PMID 18238778, PMID 16460752, PMID 24549054, PMID 7772607, PMID 14702039, PMID 17974005